Riboflavin metabolism in Prochlorococcus marinus subsp. pastoris str. CCMP1986
Subsystem of Prochlorococcus_marinus_subsp._pastoris_str._CCMP1986_SEED_model (yw595/SEED), a genome-scale metabolic model of Prochlorococcus marinus subsp. pastoris str. CCMP1986. It holds 9 reactions and 7 genes.
The model file names no subsystems; reactions are grouped by the subsystem or pathway that their identifiers have in BiGG, VMH, KEGG or MetaCyc, so a group may be only a fragment of its pathway.

- 3 H2O + GTP → PPi + Formate + H+ + 2,5-Diamino-6-(5'-phosphoribosylamino)-4-pyrimidineone in the cytosol. GTP 7,8-8,9-dihydrolase (pyrophosphate-forming) (EC 3.5.4.25), encoded by peg.890.
- H2O + H+ + 2,5-Diamino-6-(5'-phosphoribosylamino)-4-pyrimidineone → NH3 + 5-Amino-6--5-phosphoribosylaminouracil in the cytosol. 2,5-Diamino-6-hydroxy-4-(5-phosphoribosylamino)-pyrimidine (EC 3.5.4.26), encoded by (peg.105) or (peg.1261).
- NADP + 5-Amino-6--5-phosphoribitylaminouracil ⇌ NADPH + H+ + 5-Amino-6--5-phosphoribosylaminouracil in the cytosol. 5-amino-6-(5-phosphoribitylamino)uracil:NADP+ 1'-oxidoreductase (EC 1.1.1.193), encoded by (peg.105) or (peg.1261).
- D-Ribulose5-phosphate → Formate + H+ + 3-4-dihydroxy-2-butanone4-phosphate in the cytosol. 3,4-Dihydroxy-2-butanone 4-phosphate synthase (EC 4.1.99.12), encoded by peg.890.
- 4--1-D-Ribitylamino-5-aminouracil + 3-4-dihydroxy-2-butanone4-phosphate ⇌ 2 H2O + Phosphate + H+ + 6-7-Dimethyl-8--1-D-ribityllumazine in the cytosol. 6,7-Dimethyl-8-(1-D-ribityl)lumazine:6,7-dimethyl-8-(1-D-ribityl) (EC 2.5.1.78), encoded by peg.1639.
- 2 6-7-Dimethyl-8--1-D-ribityllumazine → Riboflavin + 4--1-D-Ribitylamino-5-aminouracil in the cytosol. 6,7-Dimethyl-8-(1-D-ribityl)lumazine:6,7-dimethyl-8-(1-D-ribityl) (EC 2.5.1.9), encoded by peg.439.
- ATP + Riboflavin ⇌ ADP + FMN in the cytosol. ATP:riboflavin 5'-phosphotransferase (EC 2.7.1.26), encoded by peg.1269.
- ATP + FMN → PPi + FAD in the cytosol. ATP:FMN adenylyltransferase (EC 2.7.7.2), encoded by peg.1269.
- H2O + 5-Amino-6--5-phosphoribitylaminouracil → Phosphate + H+ + 4--1-D-Ribitylamino-5-aminouracil in the cytosol. pyrimidine phosphatase (EC 3.1.3.-), encoded by AUTOCOMPLETION.

Genes: peg.1269, peg.439, peg.890, peg.1639, peg.105, peg.1261, AUTOCOMPLETION